Path2Models BMID000000142048: Methane metabolism
Organism: Haemophilus influenzae (strain PittEE)
26 reactions and 46 genes.
The model assigns no subsystems; reactions are grouped by the KEGG pathway of their KEGG reaction, so a group may be only a fragment of its pathway. Arrows are two-way because the pipeline did not curate directions.

1. D-fructose-1,6-bisphosphate D-glyceraldehyde-3-phosphate-lyase (glycerone-phosphate-forming), EC 4.1.2.13
   D-fructofuranose 1,6-bisphosphate(4-) ⇌ D-glyceraldehyde 3-phosphate + glycerone phosphate  (intracellular)
   Genes: CGSHiEE_00370 or MetaCyc_GJDD_1517_MONOMER or MetaCyc_GJDD_69_MONOMER

2. ATP:D-fructose-6-phosphate 1-phosphotransferase, EC 2.7.1.11
   H(+) + D-fructofuranose 1,6-bisphosphate(4-) + ADP ⇌ ATP + beta-D-fructofuranose 6-phosphate(2-)  (intracellular)
   Genes: CGSHiEE_07055 or CGSHiEE_05925 or MetaCyc_GJDD_1304_MONOMER

3. D-Fructose-1,6-bisphosphate 1-phosphohydrolase, EC 3.1.3.11
   H2O + D-fructofuranose 1,6-bisphosphate(4-) ⇌ beta-D-fructofuranose 6-phosphate(2-) + phosphate  (intracellular)
   Genes: CGSHiEE_05925 or CGSHiEE_07055 or MetaCyc_GJDD_1106_MONOMER or MetaCyc_GJDD_1652_MONOMER

4. 3-Phosphoserine:2-oxoglutarate aminotransferase, EC 2.6.1.52
   2-oxoglutarate + O-phospho-L-serine ⇌ 3-phospho-hydroxypyruvate + L-glutamate  (intracellular)
   Genes: CGSHiEE_06205 or MetaCyc_GJDD_1156_MONOMER

5. 3-Phospho-D-glycerate:NAD+ 2-oxidoreductase, EC 1.1.1.95
   H(+) + NADH(2-) + 3-phospho-hydroxypyruvate ⇌ 3-phospho-D-glycerate + NAD(+)  (intracellular)
   Genes: CGSHiEE_00665 or MetaCyc_GJDD_122_MONOMER

6. 2-Phospho-D-glycerate 2,3-phosphomutase, EC 5.4.2.1, 5.4.2.4
   3-phospho-D-glycerate ⇌ 2-phospho-D-glycerate  (intracellular)
   Genes: CGSHiEE_08310 or MetaCyc_GJDD_1534_MONOMER

7. 2-phospho-D-glycerate hydro-lyase (phosphoenolpyruvate-forming), EC 4.2.1.11
   H2O + phosphoenolpyruvate ⇌ 2-phospho-D-glycerate  (intracellular)
   Genes: CGSHiEE_07310 or MetaCyc_GJDD_1351_MONOMER or MetaCyc_GJDD_1354_MONOMER

8. (S)-malate:NAD+ oxidoreductase, EC 1.1.1.299, 1.1.1.37, 1.1.1.38
   H(+) + NADH(2-) + oxaloacetate ⇌ NAD(+) + (S)-malate  (intracellular)
   Genes: CGSHiEE_05985 or MetaCyc_GJDD_1116_MONOMER

9. D-Glycerate:NAD+ 2-oxidoreductase, EC 1.1.1.26, 1.1.1.29, 1.1.1.79, 1.1.1.81
   H(+) + NADH(2-) + 3-hydroxypyruvate ⇌ D-glycerate + NAD(+)  (intracellular)
   Genes: CGSHiEE_05360 or MetaCyc_GJDD_1009_MONOMER

10. Formate:NAD+ oxidoreductase, EC 1.2.1.2
   formate + NAD(+) ⇌ NADH(2-) + CO(2)  (intracellular)
   Genes: CGSHiEE_03275 or CGSHiEE_03280 or CGSHiEE_03285 or CGSHiEE_03290 or MetaCyc_GJDD_628_MONOMER or MetaCyc_GJDD_629_MONOMER

11. phosphate:oxaloacetate carboxy-lyase (adding phosphate;phosphoenolpyruvate-forming), EC 4.1.1.31
   H(+) + oxaloacetate + phosphate ⇌ CO(2) + H2O + phosphoenolpyruvate  (intracellular)
   Genes: CGSHiEE_05850 or CGSHiEE_08015

12. pyruvate:ferredoxin 2-oxidoreductase (CoA-acetylating), EC 1.2.7.-, 1.2.7.1
   H(+) + CO(2) + reduced ferredoxin + acetyl-CoA(4-) ⇌ CoA + oxidized ferredoxin + pyruvate  (intracellular)
   Genes: CGSHiEE_02440 or CGSHiEE_03895 or CGSHiEE_03900 or CGSHiEE_03905

13. ATP:pyruvate,water phosphotransferase, EC 2.7.9.2
   H2O + pyruvate + ATP ⇌ 2 H(+) + AMP + phosphoenolpyruvate + phosphate  (intracellular)
   Genes: CGSHiEE_05445

14. formate:NADP+ oxidoreductase, EC 1.2.1.2, 1.2.1.43
   formate + NADP(+) ⇌ CO(2) + NADPH  (intracellular)
   Genes: CGSHiEE_03275 or CGSHiEE_03280 or CGSHiEE_03285 or CGSHiEE_03290 or MetaCyc_GJDD_628_MONOMER or MetaCyc_GJDD_629_MONOMER

15. S-(hydroxymethyl)glutathione dehydrogenase, EC 1.-.-.-, 1.1.1.284
   H(+) + NADH(2-) + S-formylglutathionate(1-) ⇌ S-(hydroxymethyl)glutathione(1-) + NAD(+)  (intracellular)
   Genes: CGSHiEE_02335

16. S-(hydroxymethyl)glutathione synthase, EC 4.4.1.22
   formaldehyde + glutathione ⇌ S-(hydroxymethyl)glutathione(1-)  (intracellular)

17. methanol:NAD+ oxidoreductase, EC 1.1.1.244
   H(+) + NADH(2-) + formaldehyde ⇌ methanol + NAD(+)  (intracellular)
   Genes: CGSHiEE_07335

18. Methanol:oxygen oxidereductase, EC 1.1.3.13
   hydrogen peroxide + formaldehyde ⇌ methanol + dioxygen  (intracellular)
   Genes: CGSHiEE_07335

19. methanol:ferricytochrome-c oxidoreductase, EC 1.1.2.7
   2 H(+) + 2 ferrocytochrome c + formaldehyde ⇌ methanol + 2 ferricytochrome c  (intracellular)
   Genes: CGSHiEE_07335

20. O-phospho-L-serine phosphohydrolase, EC 3.1.3.2, 3.1.3.26, 3.1.3.3, 3.1.3.8
   H2O + O-phospho-L-serine ⇌ L-serine + phosphate  (intracellular)
   Genes: CGSHiEE_06895 or MetaCyc_GJDD_1278_MONOMER

21. 5,10-Methylenetetrahydrofolate:glycine hydroxymethyltransferase, EC 2.1.2.1
   (6R)-5,10-methylenetetrahydrofolate + H2O + glycine ⇌ L-serine + (6S)-5,6,7,8-tetrahydrofolate  (intracellular)
   Genes: CGSHiEE_07580 or MetaCyc_GJDD_1399_MONOMER or MetaCyc_GJDD_1400_MONOMER

22. 5,10-methylenetetrahydromethanopterin:glycine hydroxymethyltransferase, EC 2.1.2.-, 2.1.2.1
   H2O + glycine + 5,10-methylenetetrahydromethanopterin(3-) ⇌ L-serine + 5,6,7,8-tetrahydromethanopterin(3-)  (intracellular)
   Genes: CGSHiEE_07580

23. L-Serine:glyoxylate aminotransferase, EC 2.6.1.45
   L-serine + glyoxylate ⇌ glycine + 3-hydroxypyruvate  (intracellular)
   Genes: CGSHiEE_07580

24. acetyl-CoA:phosphate acetyltransferase, EC 2.3.1.8
   CoA + acetyl phosphate(2-) ⇌ acetyl-CoA(4-) + phosphate  (intracellular)
   Genes: CGSHiEE_06025 or MetaCyc_GJDD_1122_MONOMER

25. ATP:acetate phosphotransferase, EC 2.7.2.1, 2.7.2.15
   acetyl phosphate(2-) + ADP ⇌ acetate + ATP  (intracellular)
   Genes: CGSHiEE_06020 or MetaCyc_GJDD_1121_MONOMER

26. S-Formylglutathione hydrolase, EC 3.1.2.12
   H2O + S-formylglutathionate(1-) ⇌ H(+) + formate + glutathione  (intracellular)
   Genes: CGSHiEE_02340

Genes: CGSHiEE_00370, MetaCyc_GJDD_1517_MONOMER, MetaCyc_GJDD_69_MONOMER, CGSHiEE_07310, MetaCyc_GJDD_1351_MONOMER, MetaCyc_GJDD_1354_MONOMER, CGSHiEE_08310, MetaCyc_GJDD_1534_MONOMER, CGSHiEE_07055, CGSHiEE_05925, MetaCyc_GJDD_1304_MONOMER, MetaCyc_GJDD_1106_MONOMER, MetaCyc_GJDD_1652_MONOMER, CGSHiEE_05985, MetaCyc_GJDD_1116_MONOMER, CGSHiEE_00665, MetaCyc_GJDD_122_MONOMER, CGSHiEE_05360, MetaCyc_GJDD_1009_MONOMER, CGSHiEE_06205, MetaCyc_GJDD_1156_MONOMER, CGSHiEE_06895, MetaCyc_GJDD_1278_MONOMER, CGSHiEE_07580, MetaCyc_GJDD_1399_MONOMER, MetaCyc_GJDD_1400_MONOMER, CGSHiEE_06025, MetaCyc_GJDD_1122_MONOMER, CGSHiEE_06020, MetaCyc_GJDD_1121_MONOMER, CGSHiEE_05850, CGSHiEE_08015, CGSHiEE_03275, CGSHiEE_03280, CGSHiEE_03285, CGSHiEE_03290, MetaCyc_GJDD_628_MONOMER, MetaCyc_GJDD_629_MONOMER, CGSHiEE_02340, CGSHiEE_02335, CGSHiEE_07335, CGSHiEE_02440, CGSHiEE_03895, CGSHiEE_03900, CGSHiEE_03905, CGSHiEE_05445